Pyrimidine metabolism in Lactobacillus acetotolerans
Subsystem of Lactobacillus acetotolerans strain UBA5231 (Tjmoutinho/Lactobacillus), a genome-scale metabolic model of Lactobacillus acetotolerans. It holds 31 reactions and 32 genes.
The model file names no subsystems; reactions are grouped by the subsystem or pathway that their identifiers have in BiGG, VMH, KEGG or MetaCyc, so a group may be only a fragment of its pathway.

reaction | equation | compartment | EC | gene rule | PMID
ATP:CMP phosphotransferase | ATP + CMP + H+ <-> ADP + CDP | cytosol | 2.7.4.14, 2.7.4.25 | 1600_._21_._peg_._237 | -
ATP:dCMP phosphotransferase | ATP + H+ + dCMP <-> ADP + dCDP | cytosol | 2.7.4.14, 2.7.4.25 | 1600_._21_._peg_._237 | -
dCMP aminohydrolase | H2O + H+ + dCMP -> NH3 + dUMP | cytosol | 3.5.4.12 | 1600_._21_._peg_._447 | -
ATP:deoxyuridine 5'-phosphotransferase | ATP + Deoxyuridine <-> ADP + H+ + dUMP | cytosol | 2.7.1.21 | 1600_._21_._peg_._70 | -
ATP:dUMP phosphotransferase | ATP + H+ + dUMP <-> ADP + dUDP | cytosol | 2.7.4.4, 2.7.4.9 | 1600_._21_._peg_._1124 | -
Orotidine-5'-phosphate:diphosphate phospho-alpha-D-ribosyl-transferase | PRPP + Orotate -> PPi + H+ + Orotidylic acid | cytosol | 2.4.2.10 | 1600_._21_._peg_._730 | -
orotidine-5'-phosphate carboxy-lyase (UMP-forming) | H+ + Orotidylic acid -> CO2 + UMP | cytosol | 4.1.1.23 | 1600_._21_._peg_._731 | -
GTP:uridine 5'-phosphotransferase | GTP + Uridine <-> GDP + H+ + UMP | cytosol | 2.7.1.48 | 1600_._21_._peg_._505 | -
ATP:UMP phosphotransferase | ATP + H+ + UMP <-> ADP + UDP | cytosol | 2.7.4.14, 2.7.4.22, 2.7.4.4 | 1600_._21_._peg_._1323 or 1600_._21_._peg_._1124 | -
ATP:uridine 5'-phosphotransferase | ATP + Uridine <-> ADP + H+ + UMP | cytosol | 2.7.1.48 | 1600_._21_._peg_._505 | -
ITP:uridine 5'-phosphotransferase | ITP + Uridine <-> H+ + IDP + UMP | cytosol | 2.7.1.48 | 1600_._21_._peg_._505 | -
ITP:cytidine 5'-phosphotransferase | ITP + Cytidine <-> CMP + H+ + IDP | cytosol | 2.7.1.48 | 1600_._21_._peg_._237 | -
(S)-Dihydroorotate amidohydrolase | H2O + S-Dihydroorotate <-> H+ + N-Carbamoyl-L-aspartate | cytosol | 3.5.2.3 | 1600_._21_._peg_._709 | -
GTP:cytidine 5'-phosphotransferase | GTP + Cytidine <-> GDP + CMP + H+ | cytosol | 2.7.1.-, 2.7.1.48 | 1600_._21_._peg_._505 | -
2',3'-Cyclic CMP 3'-nucleotidohydrolase | H2O + 2',3'-Cyclic CMP -> H+ + 3'-CMP | cytosol | 3.1.4.16 | 1600_._21_._peg_._250 | -
2',3'-Cyclic UMP 3'-nucleotidohydrolase | H2O + 2',3'-Cyclic UMP -> H+ + 3'-UMP | cytosol | 3.1.4.16 | 1600_._21_._peg_._250 | -
uracil hydro-lyase (adding D-ribose 5-phosphate;pseudouridine-5'-phosphate-forming) | Uracil + ribose-5-phosphate -> H2O + Pseudouridine 5'-phosphate | cytosol | 3.2.-.-, 4.2.1.70 | 1600_._21_._peg_._240 and 1600_._21_._peg_._382 | -
UMP:diphosphate phospho-alpha-D-ribosyltransferase | Uracil + PRPP -> PPi + H+ + UMP | cytosol | 2.4.2.9 | (1600_._21_._peg_._444 or 1600_._21_._peg_._733 or 1600_._21_._peg_._845) and 1600_._21_._peg_._74 | -
UTP:L-glutamine amido-ligase (ADP-forming) | H2O + ATP + L-Glutamine + UTP -> ADP + Phosphate + L-Glutamate + CTP + 2 H+ | cytosol | 6.3.4.2 | 1600_._21_._peg_._10 | -
UTP:ammonia ligase(ADP-forming) | ATP + NH3 + UTP <-> ADP + Phosphate + CTP + 2 H+ | cytosol | 6.3.4.2 | 1600_._21_._peg_._10 | -
2'-Deoxyuridine 5'-triphosphate:oxydized-thioredoxin 2'-oxidoreductase | CTP + trdrd -> H2O + dCTP + trdox | cytosol | 1.17.4.2 | - | -
NADPH:oxidized-thioredoxin oxidoreductase | NADPH + H+ + trdox <-> NADP + trdrd | cytosol | 1.6.4.5, 1.8.1.9 | 1600_._21_._peg_._1216 or 1600_._21_._peg_._785 | -
hydrogen-carbonate:L-glutamine amido-ligase (ADP-forming, carbamate-phosphorylating) | H2O + 2 ATP + L-Glutamine + H2CO3 -> 2 ADP + Phosphate + L-Glutamate + 2 H+ + Carbamoylphosphate | cytosol | 6.3.5.5 | (1600_._21_._peg_._235 or 1600_._21_._peg_._236 or 1600_._21_._peg_._384 or 1600_._21_._peg_._712) and (1600_._21_._peg_._383 or 1600_._21_._peg_._710 or 1600_._21_._peg_._711) | -
Carbamoyl-phosphate:L-aspartate carbamoyltransferase | L-Aspartate + Carbamoylphosphate -> Phosphate + H+ + N-Carbamoyl-L-aspartate | cytosol | 2.1.3.2 | 1600_._21_._peg_._707 or 1600_._21_._peg_._708 | -
ATP:cytidine 5'-phosphotransferase | ATP + Cytidine <-> ADP + CMP + H+ | cytosol | 2.7.1.-, 2.7.1.213, 2.7.1.48 | 1600_._21_._peg_._505 | -
UTP:cytidine 5'-phosphotransferase | UTP + Cytidine <-> UDP + CMP + H+ | cytosol | 2.7.1.48 | 1600_._21_._peg_._505 | -
ATP:thymidine 5'-phosphotransferase | ATP + Thymidine <-> ADP + H+ + dTMP | cytosol | 2.7.1.21 | 1600_._21_._peg_._70 | -
ATP:dTMP phosphotransferase | ATP + H+ + dTMP <-> ADP + dTDP | cytosol | 2.7.4.12, 2.7.4.13, 2.7.4.9 | 1600_._21_._peg_._110 | -
Deoxycytidine aminohydrolase | H2O + H+ + Deoxycytidine -> NH3 + Deoxyuridine | cytosol | 3.5.4.14, 3.5.4.5 | 1600_._21_._peg_._1132 | -
Cytidine aminohydrolase | H2O + H+ + Cytidine -> NH3 + Uridine | cytosol | 3.5.4.5 | 1600_._21_._peg_._1132 | -
dUTP nucleotidohydrolase | H2O + dUTP -> PPi + 2 H+ + dUMP | cytosol | 3.6.1.19, 3.6.1.23 | 1600_._21_._peg_._1281 or 1600_._21_._peg_._643 | -